8-amino-7-oxononanoate biosynthesis I in an organism or community that the file does not name
Subsystem of PC (cumbof/muODE), a genome-scale metabolic model of an organism or community that the file does not name. It holds 76 reactions and 7 genes.

1. 6-Carboxyhexanoyl-CoA:L-alanine C-carboxyhexanoyltransferase (decarboxylating) (rxn02297_c0), EC 2.3.1.47
   H+ + L-Alanine + Pimeloyl-CoA -> CO2 + CoA + 8-Amino-7-oxononanoate  (cytosol)
   Genes: CP102288_1_1279

2. Dodecanoyl-[acyl-carrier protein]:malonyl-CoA C-acyltransferase(decarboxylating, oxoacyl- and enoyl-reducing) (rxn05324_c0), EC 2.3.1.85, 2.3.1.86
   H+ + NADH + (2E)-Dodecenoyl-[acp] -> NAD + Dodecanoyl-ACP  (cytosol)
   Genes: CP102288_1_2608 or CP102288_1_2674

3. dodecanoyl-[acyl-carrier-protein]:malonyl-[acyl-carrier-protein] C-acyltransferase (decarboxylating) (rxn05345_c0), EC 2.3.1.180
   H+ + Dodecanoyl-ACP + Malonyl-acyl-carrierprotein- -> CO2 + 3-oxotetradecanoyl-acp + ACP  (cytosol)
   Genes: CP102288_1_1806 or CP102288_1_2353 or CP102288_1_2608 or CP102288_1_2674

4. (3R)-3-Hydroxytetradecanoyl-[acyl-carrier-protein]:NADP+ oxidoreductase (rxn05342_c0), EC 2.3.1.85, 2.3.1.86
   NADP + HMA <-> H+ + NADPH + 3-oxotetradecanoyl-acp  (cytosol)
   Genes: CP102288_1_2608 or CP102288_1_2674 or CP102288_1_45

5. (3R)-3-Hydroxybutanoyl-[acyl-carrier-protein] hydro-lyase (rxn05329_c0), EC 4.2.1.59
   (R)-3-Hydroxybutanoyl-[acyl-carrier protein] -> H2O + But-2-enoyl-[acyl-carrier protein]  (cytosol)
   Genes: CP102288_1_1540

6. Butyryl-[acyl-carrier protein]:malonyl-CoA C-acyltransferase(decarboxylating, oxoacyl- and enoyl-reducing) (rxn05322_c0), EC 2.3.1.85, 2.3.1.86
   H+ + NADH + But-2-enoyl-[acyl-carrier protein] -> NAD + Butyryl-ACP  (cytosol)
   Genes: CP102288_1_2608 or CP102288_1_2674

7. butyryl-[acyl-carrier protein]:malonyl-[acyl-carrier-protein] C-acyltransferase (decarboxylating) (rxn05346_c0), EC 2.3.1.180
   H+ + Butyryl-ACP + Malonyl-acyl-carrierprotein- -> CO2 + 3-Oxohexanoyl-[acp] + ACP  (cytosol)
   Genes: CP102288_1_1806 or CP102288_1_2353 or CP102288_1_2608 or CP102288_1_2674

8. (3R)-3-Hydroxyhexanoyl-[acyl-carrier-protein]:NADP+ oxidoreductase (rxn05337_c0), EC 2.3.1.85, 2.3.1.86
   NADP + D-3-Hydroxyhexanoyl-[acp] <-> H+ + NADPH + 3-Oxohexanoyl-[acp]  (cytosol)
   Genes: CP102288_1_2608 or CP102288_1_2674 or CP102288_1_45

9. 3-hydroxyacyl-[acyl-carrier-protein] dehydratase (n-C4:0) (rxn07981_c0), EC 4.2.1.59
   (R)-3-Hydroxyacyl-[acyl-carrier protein] <-> H2O + But-2-enoyl-[acyl-carrier protein]  (cytosol)
   Genes: CP102288_1_1540

10. (3R)-3-Hydroxybutanoyl-[acyl-carrier-protein] hydro-lyase (rxn05330_c0), EC 4.2.1.59
   D-3-Hydroxyhexanoyl-[acp] <-> H2O + (2E)-Hexenoyl-[acp]  (cytosol)
   Genes: CP102288_1_1540 or CP102288_1_2608 or CP102288_1_2674

11. Hexanoyl-[acyl-carrier protein]:malonyl-CoA C-acyltransferase(decarboxylating, oxoacyl- and enoyl-reducing) (rxn05326_c0), EC 2.3.1.85, 2.3.1.86
   H+ + NADH + (2E)-Hexenoyl-[acp] -> NAD + Hexanoyl-ACP  (cytosol)
   Genes: CP102288_1_2608 or CP102288_1_2674

12. hexanoyl-[acyl-carrier protein]:malonyl-[acyl-carrier-protein] C-acyltransferase (decarboxylating) (rxn05350_c0), EC 2.3.1.180
   H+ + Hexanoyl-ACP + Malonyl-acyl-carrierprotein- -> CO2 + 3-oxooctanoyl-acp + ACP  (cytosol)
   Genes: CP102288_1_1806 or CP102288_1_2353 or CP102288_1_2608 or CP102288_1_2674

13. (3R)-3-Hydroxyoctanoyl-[acyl-carrier-protein]:NADP+ oxidoreductase (rxn05341_c0), EC 2.3.1.85, 2.3.1.86
   NADP + (R)-3-Hydroxyoctanoyl-[acyl-carrier protein] <-> H+ + NADPH + 3-oxooctanoyl-acp  (cytosol)
   Genes: CP102288_1_2608 or CP102288_1_2674 or CP102288_1_45

14. (3R)-3-Hydroxypalmitoyl-[acyl-carrier-protein] hydro-lyase (rxn05332_c0), EC 4.2.1.59
   R-3-hydroxypalmitoyl-acyl-carrierprotein- <-> H2O + (2E)-Hexadecenoyl-[acp]  (cytosol)
   Genes: CP102288_1_1540 or CP102288_1_2608 or CP102288_1_2674

15. Hexadecanoyl-[acyl-carrier protein]:malonyl-CoA C-acyltransferase(decarboxylating, oxoacyl- and enoyl-reducing) (rxn05328_c0), EC 2.3.1.85, 2.3.1.86
   H+ + NADH + (2E)-Hexadecenoyl-[acp] -> NAD + hexadecanoyl-acp  (cytosol)
   Genes: CP102288_1_2608 or CP102288_1_2674

16. trans hexadecenoyl-[acp] reductase (rxn08392_c0), EC 1.3.1.9
   H+ + NADH + (2E)-Hexadecenoyl-[acp] -> NAD + Palmitoyl-ACP  (cytosol)

17. 3-oxoacyl-[acyl-carrier-protein] synthase (n-C18:0) (rxn08001_c0), EC 2.3.1.179, 2.3.1.41
   H+ + Malonyl-acyl-carrierprotein- + Palmitoyl-ACP -> CO2 + ACP + 3-Oxooctadecanoyl-[acyl-carrier protein]  (cytosol)
   Genes: CP102288_1_2353

18. 3-oxoacyl-[acyl-carrier-protein] reductase (n-C18:0) (rxn07992_c0), EC 1.1.1.100
   H+ + NADPH + 3-Oxooctadecanoyl-[acyl-carrier protein] <-> NADP + R-3-Hydroxyoctadecanoyl-acyl-carrierprotein-  (cytosol)
   Genes: CP102288_1_45

19. 3-hydroxyacyl-[acyl-carrier-protein] dehydratase (n-C18:0) (rxn07979_c0), EC 4.2.1.59
   R-3-Hydroxyoctadecanoyl-acyl-carrierprotein- -> H2O + trans-octadec-2-enoyl-[acyl-carrier protein]  (cytosol)
   Genes: CP102288_1_1540

20. (3R)-3-Hydroxybutanoyl-[acyl-carrier-protein] hydro-lyase (rxn05334_c0), EC 4.2.1.59
   (R)-3-Hydroxyoctanoyl-[acyl-carrier protein] -> H2O + (2E)-Octenoyl-[acp]  (cytosol)
   Genes: CP102288_1_1540 or CP102288_1_2608 or CP102288_1_2674

21. Octanoyl-[acyl-carrier protein]:malonyl-CoA C-acyltransferase(decarboxylating, oxoacyl- and enoyl-reducing) (rxn05325_c0), EC 2.3.1.85, 2.3.1.86
   H+ + NADH + (2E)-Octenoyl-[acp] -> NAD + Octanoyl-ACP  (cytosol)
   Genes: CP102288_1_2608 or CP102288_1_2674

22. Octanoyl-[acyl-carrier protein]:malonyl-[acyl-carrier-protein] C-acyltransferase (decarboxylating) (rxn05343_c0), EC 2.3.1.180
   H+ + Octanoyl-ACP + Malonyl-acyl-carrierprotein- -> CO2 + 3-oxodecanoyl-acp + ACP  (cytosol)
   Genes: CP102288_1_1806 or CP102288_1_2353 or CP102288_1_2608 or CP102288_1_2674

23. (3R)-3-Hydroxydecanoyl-[acyl-carrier-protein]:NADP+ oxidoreductase (rxn05338_c0), EC 2.3.1.85, 2.3.1.86
   H+ + NADPH + 3-oxodecanoyl-acp -> NADP + (R)-3-Hydroxydecanoyl-[acyl-carrier protein]  (cytosol)
   Genes: CP102288_1_2608 or CP102288_1_2674 or CP102288_1_45

24. (3R)-3-Hydroxybutanoyl-[acyl-carrier-protein] hydro-lyase (rxn05333_c0), EC 4.2.1.59
   (R)-3-Hydroxydecanoyl-[acyl-carrier protein] <-> H2O + (2E)-Decenoyl-[acp]  (cytosol)
   Genes: CP102288_1_1540 or CP102288_1_2608 or CP102288_1_2674

25. Decanoyl-[acyl-carrier protein]:malonyl-CoA C-acyltransferase(decarboxylating, oxoacyl- and enoyl-reducing) (rxn05327_c0), EC 2.3.1.85, 2.3.1.86
   H+ + NADH + (2E)-Decenoyl-[acp] -> NAD + Decanoyl-ACP  (cytosol)
   Genes: CP102288_1_2608 or CP102288_1_2674

26. Decanoyl-[acyl-carrier protein]:malonyl-[acyl-carrier-protein] C-acyltransferase (decarboxylating) (rxn05348_c0), EC 2.3.1.180
   H+ + Decanoyl-ACP + Malonyl-acyl-carrierprotein- -> CO2 + 3-oxododecanoyl-acp + ACP  (cytosol)
   Genes: CP102288_1_1806 or CP102288_1_2353 or CP102288_1_2608 or CP102288_1_2674

27. (3R)-3-Hydroxydodecanoyl-[acyl-carrier-protein]:NADP+ oxidoreductase (rxn05340_c0), EC 2.3.1.85, 2.3.1.86
   NADP + D-3-Hydroxydodecanoyl-[acp] <-> H+ + NADPH + 3-oxododecanoyl-acp  (cytosol)
   Genes: CP102288_1_2608 or CP102288_1_2674 or CP102288_1_45

28. (3R)-3-Hydroxypalmitoyl-[acyl-carrier-protein] hydro-lyase (rxn05335_c0), EC 4.2.1.59
   HMA <-> H2O + (2E)-Tetradecenoyl-[acp]  (cytosol)
   Genes: CP102288_1_1540 or CP102288_1_2608 or CP102288_1_2674

29. Tetradecanoyl-[acyl-carrier protein]:malonyl-CoA C-acyltransferase(decarboxylating, oxoacyl- and enoyl-reducing) (rxn05323_c0), EC 2.3.1.85, 2.3.1.86
   H+ + NADH + (2E)-Tetradecenoyl-[acp] -> NAD + Myristoyl-ACP  (cytosol)
   Genes: CP102288_1_2608 or CP102288_1_2674

30. Tetradecanoyl-[acyl-carrier protein]:malonyl-[acyl-carrier-protein] C-acyltransferase (decarboxylating) (rxn05344_c0), EC 2.3.1.180
   H+ + Myristoyl-ACP + Malonyl-acyl-carrierprotein- -> CO2 + 3-oxohexadecanoyl-acp + ACP  (cytosol)
   Genes: CP102288_1_1806 or CP102288_1_2353 or CP102288_1_2608 or CP102288_1_2674

31. (3R)-3-Hydroxypalmitoyl-[acyl-carrier-protein]:NADP+ oxidoreductase (rxn05336_c0), EC 2.3.1.85, 2.3.1.86
   NADP + R-3-hydroxypalmitoyl-acyl-carrierprotein- <-> H+ + NADPH + 3-oxohexadecanoyl-acp  (cytosol)
   Genes: CP102288_1_2608 or CP102288_1_2674 or CP102288_1_45

32. (3R)-3-Hydroxybutanoyl-[acyl-carrier protein]:NADP+ oxidoreductase (rxn05339_c0), EC 2.3.1.85, 2.3.1.86
   NADP + (R)-3-Hydroxybutanoyl-[acyl-carrier protein] <-> H+ + NADPH + Acetoacetyl-ACP  (cytosol)
   Genes: CP102288_1_2608 or CP102288_1_2674 or CP102288_1_45

33. Acyl-[acyl-carrier-protein]:malonyl-[acyl-carrier-protein] C-acyltransferase (decarboxylating) (rxn05347_c0), EC 2.3.1.180
   H+ + Malonyl-acyl-carrierprotein- + Acetyl-ACP -> CO2 + Acetoacetyl-ACP + ACP  (cytosol)
   Genes: CP102288_1_1806 or CP102288_1_2353 or CP102288_1_2608 or CP102288_1_2674

34. 4-methyl-3-oxo-hexanoyl-ACP:NADP+ oxidoreductase (rxn05360_c0), EC 1.1.1.100
   H+ + NADPH + 4-methyl-3-oxo-hexanoyl-ACP <-> NADP + 4-methyl-3-hydroxy-hexanoyl-ACP  (cytosol)
   Genes: CP102288_1_45

35. 6-methyl-3-oxo-octanoyl-ACP:NADP+ oxidoreductase (rxn05364_c0), EC 1.1.1.100
   H+ + NADPH + 6-methyl-3-oxo-octanoyl-ACP <-> NADP + 6-methyl-3-hydroxy-octanoyl-ACP  (cytosol)
   Genes: CP102288_1_45

36. 8-methyl-3-oxo-decanoyl-ACP:NADP+ oxidoreductase (rxn05368_c0), EC 1.1.1.100
   H+ + NADPH + 8-methyl-3-oxo-decanoyl-ACP <-> NADP + 8-methyl-3-hydroxy-decanoyl-ACP  (cytosol)
   Genes: CP102288_1_45

37. 10-methyl-3-oxo-dodecanoyl-ACP:NADP+ oxidoreductase (rxn05372_c0), EC 1.1.1.100
   H+ + NADPH + 10-methyl-3-oxo-dodecanoyl-ACP <-> NADP + 10-methyl-3-hydroxy-dodecanoyl-ACP  (cytosol)
   Genes: CP102288_1_45

38. 12-methyl-3-oxo-tetra-decanoyl-ACP:NADP+ oxidoreductase (rxn05376_c0), EC 1.1.1.100
   H+ + NADPH + 12-methyl-3-oxo-tetra-decanoyl-ACP <-> NADP + 12-methyl-3-hydroxy-tetra-decanoyl-ACP  (cytosol)
   Genes: CP102288_1_45

39. 14-methyl-3-oxo-hexa-decanoyl-ACP:NADP+ oxidoreductase (rxn05380_c0), EC 1.1.1.100
   H+ + NADPH + 14-methyl-3-oxo-hexa-decanoyl-ACP <-> NADP + 14-methyl-3-hydroxy-hexa-decanoyl-ACP  (cytosol)
   Genes: CP102288_1_45

40. 5-methyl-3-oxo-hexanoyl-ACP:NADP+ oxidoreductase (rxn05385_c0), EC 1.1.1.100
   H+ + NADPH + 5-methyl-3-oxo-hexanoyl-ACP <-> NADP + 5-methyl-3-hydroxy-hexanoyl-ACP  (cytosol)
   Genes: CP102288_1_45

41. 7-methyl-3-oxo-octanoyl-ACP:NADP+ oxidoreductase (rxn05389_c0), EC 1.1.1.100
   H+ + NADPH + 7-methyl-3-oxo-octanoyl-ACP <-> NADP + 7-methyl-3-hydroxy-octanoyl-ACP  (cytosol)
   Genes: CP102288_1_45

42. 9-methyl-3-oxo-decanoyl-ACP:NADP+ oxidoreductase (rxn05393_c0), EC 1.1.1.100
   H+ + NADPH + 9-methyl-3-oxo-decanoyl-ACP <-> NADP + 9-methyl-3-hydroxy-decanoyl-ACP  (cytosol)
   Genes: CP102288_1_45

43. 11-methyl-3-oxo-dodecanoyl-ACP:NADP+ oxidoreductase (rxn05397_c0), EC 1.1.1.100
   H+ + NADPH + 11-methyl-3-oxo-dodecanoyl-ACP <-> NADP + 11-methyl-3-hydroxy-dodecanoyl-ACP  (cytosol)
   Genes: CP102288_1_45

44. 13-methyl-3-oxo-tetra-decanoyl-ACP:NADP+ oxidoreductase (rxn05401_c0), EC 1.1.1.100
   H+ + NADPH + 13-methyl-3-oxo-tetra-decanoyl-ACP <-> NADP + 13-methyl-3-hydroxy-tetra-decanoyl-ACP  (cytosol)
   Genes: CP102288_1_45

45. 15-methyl-3-oxo-hexa-decanoyl-ACP:NADP+ oxidoreductase (rxn05405_c0), EC 1.1.1.100
   H+ + NADPH + 15-methyl-3-oxo-hexa-decanoyl-ACP <-> NADP + 15-methyl-3-hydroxy-hexa-decanoyl-ACP  (cytosol)
   Genes: CP102288_1_45

46. 4-methyl-3-oxo-pentanoyl-ACP:NADP+ oxidoreductase (rxn05410_c0), EC 1.1.1.100
   H+ + NADPH + 4-methyl-3-oxo-pentanoyl-ACP <-> NADP + 4-methyl-3-hydroxy-pentanoyl-ACP  (cytosol)
   Genes: CP102288_1_45

47. 6-methyl-3-oxo-heptanoyl-ACP:NADP+ oxidoreductase (rxn05414_c0), EC 1.1.1.100
   H+ + NADPH + 6-methyl-3-oxo-heptanoyl-ACP <-> NADP + 6-methyl-3-hydroxy-heptanoyl-ACP  (cytosol)
   Genes: CP102288_1_45

48. 8-methyl-3-oxo-nonanoyl-ACP:NADP+ oxidoreductase (rxn05418_c0), EC 1.1.1.100
   H+ + NADPH + 8-methyl-3-oxo-nonanoyl-ACP <-> NADP + 8-methyl-3-hydroxy-nonanoyl-ACP  (cytosol)
   Genes: CP102288_1_45

49. 10-methyl-3-oxo-undecanoyl-ACP:NADP+ oxidoreductase (rxn05422_c0), EC 1.1.1.100
   H+ + NADPH + 10-methyl-3-oxo-undecanoyl-ACP <-> NADP + 10-methyl-3-hydroxy-undecanoyl-ACP  (cytosol)
   Genes: CP102288_1_45

50. 12-methyl-3-oxo-tridecanoyl-ACP:NADP+ oxidoreductase (rxn05426_c0), EC 1.1.1.100
   H+ + NADPH + 12-methyl-3-oxo-tridecanoyl-ACP <-> NADP + 12-methyl-3-hydroxy-tridecanoyl-ACP  (cytosol)
   Genes: CP102288_1_45

51. 14-methyl-3-oxo-pentadecanoyl-ACP:NADP+ oxidoreductase (rxn05430_c0), EC 1.1.1.100
   H+ + NADPH + 14-methyl-3-oxo-pentadecanoyl-ACP <-> NADP + 14-methyl-3-hydroxy-pentadecanoyl-ACP  (cytosol)
   Genes: CP102288_1_45

52. 3-Hydroxyoctodecanoyl-ACP:NADP+ oxidoreductase (rxn05461_c0), EC 1.1.1.100
   H+ + NADPH + 3-Oxooctodecanoyl-ACP <-> NADP + 3-Hydroxyoctodecanoyl-ACP  (cytosol)
   Genes: CP102288_1_45

53. acyl-[acyl-carrier-protein]:NAD+ oxidoreductase (rxn05994_c0), EC 1.3.1.9
   H+ + NADH + trans-2,3-Dehydroacyl-[acyl-carrier protein] -> NAD + Acyl-[acyl-carrier protein]  (cytosol)

54. (3R)-3-Hydroxypalmitoyl-[acyl-carrier protein] hydro-lyase (rxn06698_c0), EC 4.2.1.59
   R-3-hydroxypalmitoyl-acyl-carrierprotein- <-> H2O + 2-Hexadecenoyl-[acyl-carrier protein]  (cytosol)
   Genes: CP102288_1_1540

55. rxn07579 (rxn07579_c0), EC 1.3.1.9
   H+ + NADH + (2E)-Octadecenoyl-[acp] -> NAD + Stearoyl-[acyl-carrier protein]  (cytosol)

56. 3-oxoacyl-[acyl-carrier-protein] synthase (n-C12:1) (rxn07997_c0), EC 2.3.1.179, 2.3.1.41
   H+ + Malonyl-acyl-carrierprotein- + cis-dec-3-enoyl-[acyl-carrier protein] -> CO2 + ACP + 3-oxo-cis-dodec-5-enoyl-[acyl-carrier protein]  (cytosol)
   Genes: CP102288_1_2353

57. 3-oxoacyl-[acyl-carrier-protein] reductase (n-C12:1) (rxn07987_c0), EC 1.1.1.100
   H+ + NADPH + 3-oxo-cis-dodec-5-enoyl-[acyl-carrier protein] <-> NADP + (R)-3-hydroxy-cis-dodec-5-enoyl-[acyl-carrier protein]  (cytosol)
   Genes: CP102288_1_45

58. 3-hydroxyacyl-[acyl-carrier-protein] dehydratase (n-C12:1) (rxn07976_c0), EC 4.2.1.59
   (R)-3-hydroxy-cis-dodec-5-enoyl-[acyl-carrier protein] -> H2O + trans-3-cis-5-dodecenoyl-[acyl-carrier protein]  (cytosol)
   Genes: CP102288_1_1540

59. enoyl-[acyl-carrier-protein] reductase (NADH) (n-C12:1) (rxn08386_c0), EC 1.3.1.9
   H+ + NADH + trans-3-cis-5-dodecenoyl-[acyl-carrier protein] <-> NAD + cis-dodec-5-enoyl-[acyl-carrier protein]  (cytosol)

60. 3-oxoacyl-[acyl-carrier-protein] synthase (n-C14:1) (rxn07998_c0), EC 2.3.1.179, 2.3.1.41
   H+ + Malonyl-acyl-carrierprotein- + cis-dodec-5-enoyl-[acyl-carrier protein] -> CO2 + ACP + 3-oxo-cis-myristol-7-eoyl-[acyl-carrier protein]  (cytosol)
   Genes: CP102288_1_2353

61. 3-oxoacyl-[acyl-carrier-protein] reductase (n-C14:1) (rxn07989_c0), EC 1.1.1.100
   H+ + NADPH + 3-oxo-cis-myristol-7-eoyl-[acyl-carrier protein] <-> NADP + (R)-3-hydroxy-cis-myristol-7-eoyl-[acyl-carrier protein]  (cytosol)
   Genes: CP102288_1_45

62. 3-hydroxyacyl-[acyl-carrier-protein] dehydratase (n-C14:1) (rxn07977_c0), EC 4.2.1.59
   (R)-3-hydroxy-cis-myristol-7-eoyl-[acyl-carrier protein] -> H2O + trans-3-cis-7-myristoleoyl-[acyl-carrier protein]  (cytosol)
   Genes: CP102288_1_1540

63. enoyl-[acyl-carrier-protein] reductase (NADH) (n-C14:1) (rxn08390_c0), EC 1.3.1.9
   H+ + NADH + trans-3-cis-7-myristoleoyl-[acyl-carrier protein] <-> NAD + Tetradecenoyl-ACP  (cytosol)

64. 3-oxoacyl-[acyl-carrier-protein] synthase (n-C16:1) (rxn08000_c0), EC 2.3.1.179, 2.3.1.41
   H+ + Malonyl-acyl-carrierprotein- + Tetradecenoyl-ACP -> CO2 + ACP + 3-oxo-cis-palm-9-eoyl-[acyl-carrier protein]  (cytosol)
   Genes: CP102288_1_2353

65. 3-oxoacyl-[acyl-carrier-protein] reductase (n-C16:1) (rxn07991_c0), EC 1.1.1.100
   H+ + NADPH + 3-oxo-cis-palm-9-eoyl-[acyl-carrier protein] <-> NADP + (R)-3-hydroxy-cis-palm-9-eoyl-[acyl-carrier protein]  (cytosol)
   Genes: CP102288_1_45

66. 3-hydroxyacyl-[acyl-carrier-protein] dehydratase (n-C16:1) (rxn07978_c0), EC 4.2.1.59
   (R)-3-hydroxy-cis-palm-9-eoyl-[acyl-carrier protein] -> H2O + trans-3-cis-9-palmitoleoyl-[acyl-carrier protein]  (cytosol)
   Genes: CP102288_1_1540

67. enoyl-[acyl-carrier-protein] reductase (NADH) (n-C16:1) (rxn08394_c0), EC 1.3.1.9
   H+ + NADH + trans-3-cis-9-palmitoleoyl-[acyl-carrier protein] <-> NAD + Hexadecenoyl-ACP  (cytosol)

68. 3-oxoacyl-[acyl-carrier-protein] synthase (n-C18:1) (rxn08002_c0), EC 2.3.1.179, 2.3.1.41
   H+ + Malonyl-acyl-carrierprotein- + Hexadecenoyl-ACP -> CO2 + ACP + 3-oxo-cis-vacc-11-enoyl-[acyl-carrier protein]  (cytosol)
   Genes: CP102288_1_2353

69. 3-oxoacyl-[acyl-carrier-protein] reductase (n-C18:1) (rxn07993_c0), EC 1.1.1.100
   H+ + NADPH + 3-oxo-cis-vacc-11-enoyl-[acyl-carrier protein] <-> NADP + (R)-3-hydroxy-cis-vacc-11-enoyl-[acyl-carrier protein]  (cytosol)
   Genes: CP102288_1_45

70. 3-hydroxyacyl-[acyl-carrier-protein] dehydratase (n-C18:1) (rxn07980_c0), EC 4.2.1.59
   (R)-3-hydroxy-cis-vacc-11-enoyl-[acyl-carrier protein] -> H2O + trans-3-cis-11-vacceoyl-[acyl-carrier protein]  (cytosol)
   Genes: CP102288_1_1540

71. enoyl-[acyl-carrier-protein] reductase (NADH) (n-C18:1) (rxn08398_c0), EC 1.3.1.9
   H+ + NADH + trans-3-cis-11-vacceoyl-[acyl-carrier protein] <-> NAD + Octadecenoyl-ACP  (cytosol)

72. b-ketoacyl synthetase (Iso-C14:0) (rxn13667_c0), EC 2.3.1.179, 2.3.1.41
   12 H+ + 8 NADPH + 4 Malonyl-acyl-carrierprotein- + Iso-C6:0 ACP -> 4 CO2 + 4 H2O + 8 NADP + 4 ACP + Iso-C14:0 ACP  (cytosol)
   Genes: CP102288_1_2353

73. b-ketoacyl synthetase (Iso-C15:0) (rxn13668_c0), EC 2.3.1.179, 2.3.1.41
   12 H+ + 8 NADPH + 4 Malonyl-acyl-carrierprotein- + Iso-C7:0 ACP -> 4 CO2 + 4 H2O + 8 NADP + 4 ACP + iso-C15:0 ACP  (cytosol)
   Genes: CP102288_1_2353

74. b-ketoacyl synthetase (C15:0) (rxn13669_c0), EC 2.3.1.179, 2.3.1.41
   15 H+ + 10 NADPH + 5 Malonyl-acyl-carrierprotein- + Fatty Acid (n-C5:0 ACP) -> 5 CO2 + 5 H2O + 10 NADP + 5 ACP + pentadecanoyl-ACP (n-C15:0ACP)  (cytosol)
   Genes: CP102288_1_2353

75. b-ketoacyl synthetase (Iso-C16:0) (rxn13671_c0), EC 2.3.1.179, 2.3.1.41
   15 H+ + 10 NADPH + 5 Malonyl-acyl-carrierprotein- + Iso-C6:0 ACP -> 5 CO2 + 5 H2O + 10 NADP + 5 ACP + Iso-C16:0 ACP  (cytosol)
   Genes: CP102288_1_2353

76. b-ketoacyl synthetase (C17:0) (rxn13673_c0), EC 2.3.1.179, 2.3.1.41
   18 H+ + 12 NADPH + 6 Malonyl-acyl-carrierprotein- + Fatty Acid (n-C5:0 ACP) -> 6 CO2 + 6 H2O + 12 NADP + 6 ACP + heptadecanoyl-ACP (n-C17:0ACP)  (cytosol)
   Genes: CP102288_1_2353

Genes: CP102288_1_1279, CP102288_1_2608, CP102288_1_2674, CP102288_1_1540, CP102288_1_45, CP102288_1_1806, CP102288_1_2353